One subsystem of iMR539_curated (GabYvonDurocher/etcGEMs), a genome-scale metabolic model of an organism or community that the file does not name: 3 reactions and 2 genes.

reaction | equation | compartment | EC | gene rule | PMID
S-Adenosyl-L-methionine carboxy-lyase | H+ + S-Adenosyl-L-methionine → CO2 + S-Adenosylmethioninamine | cytosol | 4.1.1.50 | MMP1583 | -
S-Adenosylmethioninamine:putrescine 3-aminopropyltransferase | Putrescine + S-Adenosylmethioninamine → H+ + 5-Methylthioadenosine + Spermidine | cytosol | 2.5.1.16 | MMP1584 | -
L-Ornithine carboxy-lyase | H+ + Ornithine → CO2 + Putrescine | cytosol | 4.1.1.17 | - | -

Subsystem: Polyamine Metabolism